One subsystem of ModelinRefCondition_4r5au (SystemsBioinformatics/cbmpy), a genome-scale metabolic model of an organism or community that the file does not name: 30 reactions.
The model file names no subsystems; reactions are grouped by the subsystem or pathway that their identifiers have in BiGG, VMH, KEGG or MetaCyc, so a group may be only a fragment of its pathway.

- 2 H+ + O2 + Octadecanoyl-ACP (n-C18_0ACP) + 2 Reduced ferredoxin => 2 H2O + cis-octadec-9-enoyl-[acyl-carrier protein] (n-C18_1) + 2 Oxidized ferredoxin in the cytosol. stearoyl-CoA desaturase (delta-9 desaturase), no gene assigned.
- cis-octadec-9-enoyl-[acyl-carrier protein] (n-C18_1) + Glycerol 3-phosphate => acyl carrier protein + 1-octadec-9-enoyl-sn-glycerol 3-phosphate in the cytosol. glycerol-3-phosphate acyltransferase (C18_1), no gene assigned.
- 1-octadec-9-enoyl-sn-glycerol 3-phosphate + cis-octadec-9-enoyl-[acyl-carrier protein] (n-C18_1) => acyl carrier protein + 1,2-dioctadec-9-enoyl-sn-glycerol 3-phosphate in the cytosol. 1-octadec-enoyl-sn-glycerol 3-phosphate O-acyltransferase (n-C18_1), no gene assigned.
- H+ + 1,2-dioctadec-9-enoyl-sn-glycerol 3-phosphate + CTP => Diphosphate + CDP-1,2-dioctadec-9-enoylglycerol in the cytosol. CDP-diacylglycerol synthetase (n-C18_1), no gene assigned.
- CDP-1,2-dioctadec-9-enoylglycerol + Glycerol 3-phosphate => H+ + CMP + Phosphatidylglycerophosphate (dioctadec-9-enoyl, n-C18_1) in the cytosol. Phosphatidylglycerol synthase (n-C18_1), no gene assigned.
- H2O + Phosphatidylglycerophosphate (dioctadec-9-enoyl, n-C18_1) => Phosphate + Phosphatidylglycerol (dioctadec-9-enoyl, n-C18_1) in the cytosol. phosphatidylglycerol phosphate phosphatase (n-C18_1), no gene assigned.
- 2 H+ + O2 + cis-octadec-9-enoyl-[acyl-carrier protein] (n-C18_1) + 2 Reduced ferredoxin => 2 H2O + linoleoyl-ACP (n-C18_2ACP) + 2 Oxidized ferredoxin in the cytosol. stearoyl-CoA desaturase (delta-12 desaturase), no gene assigned.
- 2 H+ + O2 + linoleoyl-ACP (n-C18_2ACP) + 2 Reduced ferredoxin => 2 H2O + G-linolenoilACP + 2 Oxidized ferredoxin in the cytosol. stearoyl-CoA desaturase (delta-6 desaturase), no gene assigned.
- 1-octadec-6-9-12trienoyl-sn-glycerol 3-phosphate + G-linolenoilACP => acyl carrier protein + 1,2-dioctadec-6-9-12-trienoyl-sn-glycerol 3-phosphate in the cytosol. 1-octadec-enoyl-sn-glycerol 3-phosphate O-acyltransferase (n-C18_3), no gene assigned.
- H+ + 1,2-dioctadec-6-9-12-trienoyl-sn-glycerol 3-phosphate + CTP => Diphosphate + CDP-1,2-dioctadec-6-9-12-trienoylglycerol in the cytosol. CDP-diacylglycerol synthetase (n-C18_3), no gene assigned.
- CDP-1,2-dioctadec-6-9-12-trienoylglycerol + Glycerol 3-phosphate => H+ + CMP + Phosphatidylglycerophosphate (dioctadec-6-9-12-trienoyl, n-C18_3) in the cytosol. Phosphatidylglycerol synthase (n-C18_3), no gene assigned.
- H2O + Phosphatidylglycerophosphate (dioctadec-6-9-12-trienoyl, n-C18_3) => Phosphate + Phosphatidylglycerol (dioctadec-6-9-12-trienoyl, n-C18_3) in the cytosol. phosphatidylglycerol phosphate phosphatase (n-C18_3), no gene assigned.
- G-linolenoilACP + Glycerol 3-phosphate => acyl carrier protein + 1-octadec-6-9-12trienoyl-sn-glycerol 3-phosphate in the cytosol. glycerol-3-phosphate acyltransferase (C18_4), no gene assigned.
- 1-octadec-9-12-dienoyl-sn-glycerol 3-phosphate + linoleoyl-ACP (n-C18_2ACP) => acyl carrier protein + 1,2-dioctadec-9-12-dienoyl-sn-glycerol 3-phosphate in the cytosol. 1-octadec-enoyl-sn-glycerol 3-phosphate O-acyltransferase (n-C18_2), no gene assigned.
- H+ + 1,2-dioctadec-9-12-dienoyl-sn-glycerol 3-phosphate + CTP => Diphosphate + CDP-1,2-dioctadec-9-12-dienoylglycerol in the cytosol. CDP-diacylglycerol synthetase (n-C18_2), no gene assigned.
- CDP-1,2-dioctadec-9-12-dienoylglycerol + Glycerol 3-phosphate => H+ + CMP + Phosphatidylglycerophosphate (dioctadec-9-12-dienoyl, n-C18_2) in the cytosol. Phosphatidylglycerol synthase (n-C18_2), no gene assigned.
- H2O + Phosphatidylglycerophosphate (dioctadec-9-12-dienoyl, n-C18_2) => Phosphate + Phosphatidylglycerol (dioctadec-9-12-dienoyl, n-C18_2) in the cytosol. phosphatidylglycerol phosphate phosphatase (n-C18_2), no gene assigned.
- 2 H+ + O2 + linoleoyl-ACP (n-C18_2ACP) + 2 Reduced ferredoxin => 2 H2O + 2 Oxidized ferredoxin + A-lineloyl-ACP (n-C18_3ACP) in the cytosol. stearoyl-CoA desaturase (delta-15 desaturase), no gene assigned.
- A-lineloyl-ACP (n-C18_3ACP) + Glycerol 3-phosphate => acyl carrier protein + 1-octadec-9-12-15-trienoyl-sn-glycerol 3-phosphate in the cytosol. glycerol-3-phosphate acyltransferase (C18_3), no gene assigned.
- A-lineloyl-ACP (n-C18_3ACP) + 1-octadec-9-12-15-trienoyl-sn-glycerol 3-phosphate => acyl carrier protein + 1,2-dioctadec-9-12-15-trienoyl-sn-glycerol 3-phosphate in the cytosol. 1-octadec-enoyl-sn-glycerol 3-phosphate O-acyltransferase (n-C18_3), no gene assigned.
- H+ + 1,2-dioctadec-9-12-15-trienoyl-sn-glycerol 3-phosphate + CTP => Diphosphate + CDP-1,2-dioctadec-9-12-15-trienoylglycerol in the cytosol. CDP-diacylglycerol synthetase (n-C18_3), no gene assigned.
- CDP-1,2-dioctadec-9-12-15-trienoylglycerol + Glycerol 3-phosphate => H+ + CMP + Phosphatidylglycerophosphate (dioctadec-9-12-15-trienoyl, n-C18_3) in the cytosol. Phosphatidylglycerol synthase (n-C18_3), no gene assigned.
- H2O + Phosphatidylglycerophosphate (dioctadec-9-12-15-trienoyl, n-C18_3) => Phosphate + Phosphatidylglycerol (dioctadec-9-12-15-trienoyl, n-C18_3) in the cytosol. phosphatidylglycerol phosphate phosphatase (n-C18_3), no gene assigned.
- 2 H+ + O2 + 2 Reduced ferredoxin + A-lineloyl-ACP (n-C18_3ACP) => 2 H2O + OctadecatetraenoilACP + 2 Oxidized ferredoxin in the cytosol. stearoyl-CoA desaturase (delta-6 desaturase), no gene assigned.
- OctadecatetraenoilACP + Glycerol 3-phosphate => acyl carrier protein + 1-octadec-6-9-12-15-tetraenoyl-sn-glycerol 3-phosphate in the cytosol. glycerol-3-phosphate acyltransferase (C18_3), no gene assigned.
- 1-octadec-6-9-12-15-tetraenoyl-sn-glycerol 3-phosphate + OctadecatetraenoilACP => acyl carrier protein + 1,2-dioctadec-6-9-12-15-tetraenoyl-sn-glycerol 3-phosphate in the cytosol. 1-octadec-enoyl-sn-glycerol 3-phosphate O-acyltransferase (n-C18_4), no gene assigned.
- H+ + 1,2-dioctadec-6-9-12-15-tetraenoyl-sn-glycerol 3-phosphate + CTP => Diphosphate + CDP-1,2-dioctadec-6-9-12-15-tetraenoylglycerol in the cytosol. CDP-diacylglycerol synthetase (n-C18_4), no gene assigned.
- CDP-1,2-dioctadec-6-9-12-15-tetraenoylglycerol + Glycerol 3-phosphate => H+ + CMP + Phosphatidylglycerophosphate (dioctadec-6-9-12-15-tetraenoyl, n-C18_4) in the cytosol. Phosphatidylglycerol synthase (n-C18_4), no gene assigned.
- H2O + Phosphatidylglycerophosphate (dioctadec-6-9-12-15-tetraenoyl, n-C18_4) => Phosphate + Phosphatidylglycerol (dioctadec-6-9-12-15-tetraenoyl, n-C18_4) in the cytosol. phosphatidylglycerol phosphate phosphatase (n-C18_4), no gene assigned.
- linoleoyl-ACP (n-C18_2ACP) + Glycerol 3-phosphate => acyl carrier protein + 1-octadec-9-12-dienoyl-sn-glycerol 3-phosphate in the cytosol. glycerol-3-phosphate acyltransferase (C18_2), no gene assigned.

Subsystem: Fatty acid biosynthesis